One subsystem of Path2Models BMID000000141546, a genome-scale metabolic model of Methanocaldococcus fervens (strain DSM 4213 / JCM 157852 / AG86): 8 reactions and 8 genes.
The model assigns no subsystems; reactions are grouped by the KEGG pathway of their KEGG reaction, so a group may be only a fragment of its pathway. Arrows are two-way because the pipeline did not curate directions.

1. CDP-diacylglycerol:L-serine 3-phosphatidyltransferase, EC 2.7.8.8
   H(+) + CMP + 3-sn-phosphatidyl-L-serine ⇌ a CDP-diacylglycerol + L-serine  (intracellular)
   Genes: pssA or MetaCyc_GHUI_276_MONOMER
   KEGG R01800

2. CTP:phosphatidate cytidyltransferase, EC 2.7.7.41
   H(+) + diphosphate(3-) + a CDP-diacylglycerol ⇌ H(+) + a 1,2-diacylglycerol-3-phosphate + CTP(3-)  (intracellular)
   Genes: MetaCyc_GHUI_1190_MONOMER
   KEGG R01799

3. CTP:2,3-bis-O-(geranylgeranyl)-sn-glycerol-1-phosphate cytidylyltransferase, EC 2.7.7.67
   H(+) + diphosphate(3-) + CDP-2,3-bis-O-(geranylgeranyl)-sn-glycerol ⇌ H(+) + 2,3-bis-O-(geranylgeranyl)glycerol 1-phosphate(2-) + CTP(3-)  (intracellular)
   KEGG R08966

4. Geranylgeranyl diphosphate:sn-3-O-(geranylgeranyl)glycerol 1-phosphate geranylgeranyltransferase, EC 2.5.1.42
   Geranylgeranyl diphosphate + sn-3-O-(geranylgeranyl)glycerol 1-phosphate(2-) ⇌ diphosphate(3-) + 2,3-bis-O-(geranylgeranyl)glycerol 1-phosphate(2-)  (intracellular)
   Genes: MetaCyc_GHUI_658_MONOMER
   KEGG R04520

5. Geranylgeranyl diphosphate:sn-glyceryl phosphate geranylgeranyltransferase, EC 2.5.1.41
   diphosphate(3-) + sn-3-O-(geranylgeranyl)glycerol 1-phosphate(2-) ⇌ sn-glycerol 1-phosphate(2-) + Geranylgeranyl diphosphate  (intracellular)
   Genes: MetaCyc_GHUI_379_MONOMER
   KEGG R04158

6. sn-Glycerol-1-phosphate:NADP 2-oxidoreductase, EC 1.1.1.261
   H(+) + NADPH + glycerone phosphate ⇌ sn-glycerol 1-phosphate(2-) + NADP(+)  (intracellular)
   Genes: MetaCyc_GHUI_1106_MONOMER
   KEGG R05680

7. L-1-phosphatidylethanolamine:L-serine phosphatidyltransferase, EC 2.7.8.29
   ethanolamine + 3-sn-phosphatidyl-L-serine ⇌ sn-glycero-3-phosphoethanolamine zwitterion + L-serine  (intracellular)
   Genes: MEFER_RS06015
   KEGG R07376

8. Phsophatidyl-L-serine carboxy-lyase, EC 4.1.1.65
   H(+) + 3-sn-phosphatidyl-L-serine ⇌ CO(2) + sn-glycero-3-phosphoethanolamine zwitterion  (intracellular)
   Genes: MEFER_RS06015 or MetaCyc_GHUI_1223_MONOMER
   KEGG R02055

Subsystem: Glycerophospholipid metabolism